Pyruvate metabolism in Gardnerella vaginalis 75712
Subsystem of 698951.3 (emmamglass/bacterialvaginosis_interactions), a genome-scale metabolic model of Gardnerella vaginalis 75712. It holds 4 reactions and 4 genes.
The model file names no subsystems; reactions are grouped by the subsystem or pathway that their identifiers have in BiGG, VMH, KEGG or MetaCyc, so a group may be only a fragment of its pathway.
Identifiers like hde:HDEF_2129 are KEGG genes, often of other species, which seem to stand in for this genome's matching genes.

1. Glyoxalase Ii, EC 3.1.2.6
   (R)-S-Lactoylglutathione + H2O <-> GSH + D-Lactate + H+  (cytosol)
   Genes: hde:HDEF_2129

2. Pyruvate Formate Lyase, EC 2.3.1.54
   CoA + Pyruvate <-> Formate + Acetyl-CoA  (cytosol)
   Genes: gvg:HMPREF0421_20633

3. NTP:pyruvate O2-phosphotransferase, EC 2.7.1.40
   NTP + Pyruvate <-> NDP + Phosphoenolpyruvate + H+  (cytosol)
   Genes: gvh:HMPREF9231_0596

4. Phosphoenolpyruvate Carboxylase, EC 4.1.1.31
   H2O + CO2 + Phosphoenolpyruvate <-> Oxaloacetate + Phosphate + H+  (cytosol)
   Genes: gvh:HMPREF9231_0029